Vancomycin resistance - Vibrio sp. D3
KEGG pathway vii01502
Organism: Vibrio sp. D3 (Prokaryotes > Bacteria > other Gammaproteobacteria > Vibrio)
The steps and any description are KEGG's general ones. This genome's genes are matched to them by orthology.
Only part of this genome's gene assignments is listed here.
Class: Human Diseases > Drug resistance: antimicrobial

Vancomycin (VCM) is a glycopeptide antibiotic agent that inhibits the synthesis of peptidolgycan in the production of bacterial cell walls. It is active in most Gram-positive bacteria and acts by binding to the D-Ala-D-Ala C-terminus of pentapeptide, thus blocking the addition of subunits to the peptidoglycan backbone. The resistance to VCM was first described among enterococci in the late 1980s in Europe. Subsequently, vancomycin-resistant enteococci (VRE) have been observed in many countries. The genes encoding resistance are carried on plasmids that can tranfer themselves from cell to cell and on tranponsons that can jump from plamids to the chromosome. Up to now, at least six resistance operon types are characterized, namely VanA, VanB, VanC, VanD, VanE and VanG. The VanA and VanB operons are detected on plasmids or in the chromosome, whereas the rest are found in the chromosome. In addition, Streptomyces, which is non-pathogenic, non-glycopeptide-producing actinomycete, also shows high-level resistance to VCM. In Streptomyces, novel genes (vanK and vanJ) are characterized with no counterparts found in the resistance clusters of pathogenic bacteria. The expression of vancomycin resistance pathway is induced by the VanS-VanR two component system, and D-Ala-D-Lac or D-Ala-D-Ser dipsipeptides are formed in place of D-Ala-D-Ala dipeptide. Thus, VCM cannot bind to pentadepsipeptide[D-Lac] or pentadepsipeptide[D-Ser]. The D-Ala-D-Lac variation shows high levels of resistance to VCM, especially in VanA type, wheras the D-Ala-D-Ser variation shows low levels of resistance. The modified pepidoglycan can interact with cross-linking enzymes (PBPs), thus cell wall is successfully formed.

Genes
mraY (ACHFJ9_10190): phospho-N-acetylmuramoyl-pentapeptide-transferase [K01000; EC 2.7.8.13]
alr (ACHFJ9_00615): alanine racemase [K01775; EC 5.1.1.1]
alr (ACHFJ9_21335): alanine racemase [K01775; EC 5.1.1.1]
murF (ACHFJ9_10185): UDP-N-acetylmuramoyl-tripeptide--D-alanyl-D-alanine ligase [K01929; EC 6.3.2.10]
murG (ACHFJ9_10205): UDP-N-acetylglucosamine--N-acetylmuramyl-(pentapeptide) pyrophosphoryl-undecaprenol N-acetylglucosamine transferase [K02563; EC 2.4.1.227]
